Demand in an organism or community that the file does not name
Subsystem of pairedModel_3B05_Kbase.sbml_AS40_Kbase (ashi198/FBA_analysis), a genome-scale metabolic model of an organism or community that the file does not name. It holds 2 reactions.
The model file names no subsystems; reactions are grouped by the subsystem or pathway that their identifiers have in BiGG, VMH, KEGG or MetaCyc, so a group may be only a fragment of its pathway.

Boundary reactions, cytosol_0, leaves the system: Biomass; Biomass.